Aflatoxin biosynthesis in Natrinema pellirubrum (strain DSM 15624 / JCM 10476 / NCIMB 786)
Subsystem of Path2Models BMID000000142213, a genome-scale metabolic model of Natrinema pellirubrum (strain DSM 15624 / JCM 10476 / NCIMB 786). It holds 1 reaction and 2 genes.
The model assigns no subsystems; reactions are grouped by the KEGG pathway of their KEGG reaction, so a group may be only a fragment of its pathway. Arrows are two-way because the pipeline did not curate directions.

1. Acetyl-CoA:carbon-dioxide ligase (ADP-forming) (MNXR358_i), EC 6.4.1.2
   H(+) + malonyl-CoA(5-) + ADP + phosphate ⇌ acetyl-CoA(4-) + ATP + bicarbonate  (intracellular)
   Genes: NATPE_RS11960 or NATPE_RS13775